AGORA2 Bacillus atrophaeus 1013 2: genome-scale metabolic model of Bacillus atrophaeus 1013 2 (version 2.01)
AGORA2 reconstructs the metabolism of human-associated microbes: drafts from KBase/ModelSEED refined with the DEMETER pipeline (Heinken et al. 2023, PMID 36658342).

The model has 1947 reactions, 1779 metabolites and 1605 genes. Metabolites by compartment: cytosol 1599, extracellular space 180.

Subsystems (reactions, genes):
- Glycerophospholipid metabolism: 198, 78
- Exchange/demand reaction: 196, 131
- Transport, extracellular: 194, 201
- Fatty acid synthesis: 145, 30
- Cell wall biosynthesis: 78, 55
- Nucleotide interconversion: 71, 67
- Valine, leucine, and isoleucine metabolism: 48, 59
- Arginine and proline metabolism: 40, 54
- Xenobiotics metabolism: 37, 37
- Methionine and cysteine metabolism: 34, 54
- Glycolysis/gluconeogenesis: 34, 65
- Folate metabolism: 29, 37
- Pentose phosphate pathway: 28, 39
- Reactions with no subsystem: 27, 48
- Glycine, serine, alanine, and threonine metabolism: 26, 35
- Pentose and glucuronate interconversions: 24, 47
- Pyruvate metabolism: 22, 41
- Starch and sucrose metabolism: 21, 18
- Fructose and mannose metabolism: 21, 39
- Pyrimidine synthesis: 21, 17
- Citric acid cycle: 20, 27
- Flavonoid, isoflavonoid, and polyphenol metabolism: 20, 14
- Terpenoid backbone biosynthesis: 20, 19
- Pyrimidine catabolism: 19, 21
- Peptide metabolism: 19, 6
- Ubiquinone and other terpenoid-quinone biosynthesis: 19, 12
- Miscellaneous: 18, 42
- Thiamine metabolism: 18, 33
- NAD metabolism: 18, 24
- Histidine metabolism: 18, 30
- Propanoate metabolism: 15, 32
- Butanoate metabolism: 15, 27
- Purine catabolism: 15, 22
- Glutamate metabolism: 15, 25
- Fatty acid oxidation: 15, 26
- Aminosugar metabolism: 15, 30
- Tryptophan metabolism: 14, 32
- Alanine and aspartate metabolism: 14, 23
- Phenylalanine metabolism: 14, 28
- Lysine metabolism: 13, 22
- Vitamin B12 metabolism: 13, 11
- CoA synthesis: 12, 13
- Glyoxylate and dicarboxylate metabolism: 12, 23
- Purine synthesis: 12, 17
- Vitamin B2 metabolism: 12, 17
- Inositol phosphate metabolism: 11, 12
- Glutathione metabolism: 10, 15
- Urea cycle: 10, 13
- Sulfur metabolism: 10, 26
- Biotin metabolism: 10, 14
- Heme synthesis: 10, 15
- Beta-alanine metabolism: 9, 21
- Galactose metabolism: 9, 18
- Vitamin B6 metabolism: 8, 13
- Plant polysaccharide degradation: 8, 10
- Tyrosine metabolism: 7, 26
- Drug metabolism: 7, 7
- Nucleotide sugar metabolism: 7, 17
- Benzoate degradation: 6, 6
- N-glycan degradation: 6, 8
- Unassigned: 6, 6
- Methane metabolism: 5, 6
- Ascorbate and aldarate metabolism: 5, 10
- Cholesterol metabolism: 5, 10
- Squalene and cholesterol synthesis: 5, 6
- Aminobenzoate degradation: 4, 9
- Nucleotide salvage pathway: 4, 6
- Phenylpropanoid biosynthesis: 4, 2
- Bile acid metabolism: 4, 15
- O-glycan degradation: 4, 1
- Vitamin A metabolism: 4, 8
- Selenoamino acid metabolism: 4, 14
- Nitrogen metabolism: 4, 3
- Zeatin biosynthesis: 3, 3
- Fluorobenzoate degradation: 3, 1
- Steroid metabolism: 3, 4
- Sphingolipid metabolism: 3, 4
- Dioxin degradation: 3, 1
- Tetrahydrobiopterin metabolism: 3, 5
- Others: 3, 5
- Geraniol degradation: 3, 6
- Lipopolysaccharide biosynthesis: 3, 5
- Fatty acid biosynthesis: 3, 2
- ROS detoxification: 3, 14
- D-Arginine and D-ornithine metabolism: 2, 1
- Toluene degradation: 2, 3
- Carbon fixation pathways in prokaryotes: 2, 10
- Tropane, piperidine and pyridine alkaloid biosynthesis: 2, 2
- Atrazine degradation: 2, 4
- Oxidative phosphorylation: 2, 6
- tRNA Charging: 2, 3
- Biosynthesis of siderophore group nonribosomal peptides: 2, 7
- Taurine and hypotaurine metabolism: 2, 3
- Histone phosphorylation: 2, 4
- Limonene and pinene degradation: 2, 2
- Naphthalene degradation: 2, 4
- Bile acid synthesis: 2, 8
- Indole alkaloid biosynthesis: 1, 1
- C5-branched dibasic acid metabolism: 1, 1
- Nicotine degradation: 1, 1
- Heparan sulfate degradation: 1, 1
- Glycosphingolipid metabolism: 1, 2
- Arachidonic acid metabolism: 1, 1
- Primary amine metabolism: 1, 1
- Cyanoamino acid metabolism: 1, 4
- Porphyrin and chlorophyll metabolism: 1, 5
- Lipoate metabolism: 1, 1
- Carbon fixation in photosynthetic organisms: 1, 2
- Isoquinoline alkaloid biosynthesis: 1, 1
- CoA catabolism: 1, 1